filtered-Reactions.tbl (DriesClose/Validation-PaRMMoSaHN): purine ribonucleosides degradation
Organism: an organism or community that the file does not name
16 reactions and 4 genes.

- H2O + H+ + Adenosine -> NH3 + Inosine in the cytosol. Adenosine aminohydrolase (EC 3.5.4.4), encoded by EABAIN_01655.
- Phosphate + Inosine <-> Ribose 1-phosphate + HYXN in the cytosol. inosine:phosphate alpha-D-ribosyltransferase (EC 2.4.2.1), encoded by EABAIN_05330.
- Phosphate + Deoxyinosine <-> HYXN + deoxyribose-1-phosphate in the cytosol. Deoxyinosine:orthophosphate ribosyltransferase (EC 2.4.2.2, 2.4.2.4), encoded by EABAIN_05330 or EABAIN_07435.
- Phosphate + Deoxyguanosine <-> Guanine + deoxyribose-1-phosphate in the cytosol. Deoxyguanosine:orthophosphate ribosyltransferase (EC 2.4.2.2, 2.4.2.4), encoded by EABAIN_05330 or EABAIN_07435.
- Phosphate + Guanosine <-> Ribose 1-phosphate + Guanine in the cytosol. guanosine:phosphate alpha-D-ribosyltransferase (EC 2.4.2.1), encoded by EABAIN_05330.
- Ribose 1-phosphate <-> ribose-5-phosphate in the cytosol. D-Ribose 1,5-phosphomutase (EC 5.4.2.7, 2.7.5.6), encoded by EABAIN_05320.
- Phosphate + Adenosine <-> Adenine + Ribose 1-phosphate in the cytosol. Adenosine:phosphate alpha-D-ribosyltransferase (EC 2.4.2.1), encoded by EABAIN_05330.
- Phosphate + Deoxyadenosine <-> Adenine + deoxyribose-1-phosphate in the cytosol. Deoxyadenosine:orthophosphate ribosyltransferase (EC 2.4.2.1), encoded by EABAIN_05330.
- Phosphate + Deoxyuridine <-> Uracil + deoxyribose-1-phosphate in the cytosol. deoxyuridine:orthophosphate 2-deoxy-D-ribosyltransferase (EC 2.4.2.2, 2.4.2.4), encoded by EABAIN_05330 or EABAIN_07435.
- deoxyribose-1-phosphate <-> deoxyribose-5-phosphate in the cytosol. 2-Deoxy-D-ribose 1-phosphate 1,5-phosphomutase (EC 5.4.2.7, 2.7.5.6), encoded by EABAIN_05320.
- Phosphate + Nebularine <-> Ribose 1-phosphate + Purine in the cytosol. purine-nucleoside:phosphate ribosyltransferase (EC 2.4.2.1), encoded by EABAIN_05330.
- Ribose 1-phosphate <-> alpha-D-Ribose 5-phosphate in the cytosol. D-Ribose 1,5-phosphomutase (EC 5.4.2.7, 2.7.5.6), encoded by EABAIN_05320.
- Phosphate + N-Ribosylnicotinamide -> H+ + Ribose 1-phosphate + Nicotinamide in the cytosol. N-Ribosylnicotinamide:orthophosphate ribosyltransferase (EC 2.4.2.1), encoded by EABAIN_05330.
- Phosphate + Nicotinate D-ribonucleoside -> H+ + Ribose 1-phosphate + Niacin in the cytosol. Nicotinate D-ribonucleoside:orthophosphate ribosyltransferase (EC 2.4.2.1), encoded by EABAIN_05330.
- Phosphate + Xanthosine -> Ribose 1-phosphate + XAN in the cytosol. Xanthosine:orthophosphate ribosyltransferase (EC 2.4.2.1), encoded by EABAIN_05330.
- H2O + H+ + Deoxyadenosine -> NH3 + Deoxyinosine in the cytosol. Deoxyadenosine aminohydrolase (EC 3.5.4.4), encoded by EABAIN_01655.

Genes: EABAIN_05320, EABAIN_01655, EABAIN_05330, EABAIN_07435